Pathway: Nitrogen cycle - Streptomyces cynarae
KEGG pathway scyn01310
Organism: Streptomyces cynarae (Prokaryotes > Bacteria > Actinomycetota > Streptomyces)
Genes are placed on KEGG's reference pathway by orthology. The organism may not use every step.
Class: Pathway map

This map is essentially the same as map00910 Nitrogen metabolism, but an emphasis here is how chemical compounds are transformed as a biogeochemical cycle and how different microorganisms are involved in specific transformation processes represented by KEGG module M numbers. They include: nitrogen fixation of converting atmospheric nitrogen to ammonia by diazotrophs, such as Rhizobium and Klebsiella, nitrification or oxidation of ammonia to nitrite and nitrate by denitrifying bacteria, such as Nitrosospira, denitrification or reduction of nitrate ultimately to molecular nitrogen by denitrifying bacteria, such as Pseudomonas, dissimilatory nitrate reduction from nitrate to ammonia by many bacteria including Enterobacteria, and annamox or anaerobic ammonium oxidation for conversion of nitrite and ammonium ion directly to molecular nitrogen by certain Planctomycetota. In the nitrogen cycle, eukaryotes are involved only in the energy-consuming assimilatory nitrate reduction. More details of organism groups responsible for each transformation step can be viewed from Taxonomy mapping.

Assimilatory nitrate reduction, nitrate => ammonia (module M00531, partly present):
(1) Nitrate => Nitrite. Nitrite + Acceptor + H2O <=> Nitrate + Reduced acceptor (R00798, EC 1.7.99.-). Catalysed by assimilatory nitrate reductase electron transfer subunit: N8I84_13590; assimilatory nitrate reductase catalytic subunit: N8I84_13540.
(2) Nitrite => Ammonia. Ammonia + 3 NAD+ + 2 H2O <=> Nitrite + 3 NADH + 3 H+ (R00787, EC 1.7.1.15). Catalysed by nitrite reductase (NADH) large subunit: nirB (N8I84_13585); nitrite reductase (NADH) small subunit: nirD (N8I84_13580).
